Arginine and proline metabolism in Campylobacter jejuni subsp jejuni 1997 11
Subsystem of AGORA2 Campylobacter jejuni subsp jejuni 1997 11, a genome-scale metabolic model of Campylobacter jejuni subsp jejuni 1997 11, version 2.01. It holds 27 reactions and 30 genes.

1. 1-Pyrroline-4-hydroxy-2-carboxylate aminohydrolase (decyclizing) (1P4H2CBXLAH), EC 3.5.4.22
   1-Pyrroline-4-hydroxy-2-carboxylate + Water + proton ⇌ 2,5-Dioxopentanoate + Ammonium  (cytosol)
   Genes: CJE23_RS06800

2. 5-deoxyadenosine nuclosidase (5DOAN)
   5-Deoxyadenosine + Water → 5-deoxyribose + Adenine  (cytosol)

3. acetylglutamate kinase (ACGK), EC 2.7.2.8
   N-acetyl-L-glutamate(2-) + ATP → N-acetyl-L-gamma-glutamyl phosphate(3-) + ADP  (cytosol)
   Genes: 889225.3.396.peg

4. N-acetylornithine carbamoyltransferase (ACOCT), EC 2.1.3.9
   N(2)-acetyl-L-ornithine + Carbamoyl phosphate → N-Acetyl-L-citrulline + hydrogenphosphate  (cytosol)
   Genes: CJE23_RS06685 or WP_002856499.1

5. acetylornithine transaminase (ACOTA), EC 2.6.1.11
   N(2)-acetyl-L-ornithine + 2-Oxoglutarate ⇌ 2-acetamido-5-oxopentanoate + L-glutamate  (cytosol)
   Genes: 889225.3.395_7.peg

6. glutamate 5-kinase (GLU5K), EC 2.7.2.11
   ATP + L-glutamate → ADP + L-Glutamate 5-phosphate  (cytosol)
   Genes: 889225.3.1081.peg

7. Glutamate-5-semialdehyde dehydrogenase, reversible (G5SDr), EC 1.2.1.41
   L-Glutamate 5-phosphate + proton + Nicotinamide adenine dinucleotide phosphate - reduced ⇌ L-Glutamate 5-semialdehyde + Nicotinamide adenine dinucleotide phosphate + hydrogenphosphate  (cytosol)
   Genes: 889225.3.829.peg

8. Adenosylmethionine Decarboxylase (ADMDC), EC 4.1.1.50
   S-Adenosyl-L-methionine + proton → S-Adenosylmethioninamine + Carbon dioxide  (cytosol)

9. allophanate hydrolase (ALPHNH), EC 3.5.1.54
   Allophanate + Water + 3 proton → 2 Carbon dioxide + 2 Ammonium  (cytosol)
   Genes: (WP_002856091.1 or WP_002856505.1) or (CJE23_RS07170 and CJE23_RS07165)

10. amidase (AMID), EC 3.5.1.4
   4-Guanidinobutanamide + Water → 4-Guanidinobutanoate + Ammonium  (cytosol)
   Genes: CJE23_RS02340

11. L-Arginine:glycine amidinotransferase (ARGAMDTR)
   4-Aminobutanoate + L-arginine ⇌ 4-Guanidinobutanoate + Ornithine  (cytosol)
   Genes: WP_002857444.1 or CJE23_RS03155

12. amidase (AMID2), EC 3.5.1.4
   Water + 2-Phenylacetamide → Ammonium + phenylacetate  (cytosol)
   Genes: CJE23_RS02340

13. amidase (AMID4), EC 3.5.1.4
   Acetamide + Water → Acetate + Ammonium  (cytosol)
   Genes: CJE23_RS02340

14. amidase (AMID5), EC 3.5.1.4
   Acrylamide + Water → acrylate + Ammonium  (cytosol)
   Genes: CJE23_RS02340

15. arginine decarboxylase (ARGDC), EC 4.1.1.19
   L-arginine + proton → agmatinium(2+) + Carbon dioxide  (cytosol)
   Genes: WP_032581867.1 or CJE23_RS08245

16. Agmantine deiminase (AGMD), EC 3.5.3.12
   agmatinium(2+) + Water → N-Carbamoylputrescine + Ammonium  (cytosol)
   Genes: CJE23_RS02330

17. Creatinine iminohydrolase (CRTNIH)
   creatinine + Water + proton ⇌ N-Methylhydantoin + Ammonium  (cytosol)
   Genes: WP_002855920.1 or CJE23_RS03935 or CJE23_RS04810

18. L-Erythro-4-Hydroxyglutamate:2-Oxoglutarate Aminotransferase (EHGLAT), EC 2.6.1.1
   2-Oxoglutarate + erythro-4-hydroxy-L-glutamate(1-) → 4-hydroxy-2-oxoglutarate(2-) + L-glutamate  (cytosol)
   Genes: CJE23_RS08255 or CJE23_RS02115 or WP_002857062.1 or WP_002857324.1

19. gamma-glutamyl-gamma aminobutyric acid dehydrogenase (GGGABADr), EC 1.2.1.-
   gamma-glutamyl-gamma-butyraldehyde + Water + Nicotinamide adenine dinucleotide phosphate ⇌ gamma-glutamyl-gamma aminobutyric acid + 2 proton + Nicotinamide adenine dinucleotide phosphate - reduced  (cytosol)
   Genes: WP_002856173.1 or CJE23_RS03595

20. Gamma-glutamyl-gamma aminobutyric acid dehydrogenase, NAD (GGGABARr), EC 1.2.1.-
   gamma-glutamyl-gamma-butyraldehyde + Water + Nicotinamide adenine dinucleotide ⇌ gamma-glutamyl-gamma aminobutyric acid + 2 proton + Nicotinamide adenine dinucleotide - reduced  (cytosol)
   Genes: WP_002856173.1 or CJE23_RS03595

21. Glutathionylspermidine synthetase (GSPMDS), EC 6.3.1.8
   ATP + Reduced glutathione + Spermidine → ADP + Glutathionylspermidine + proton + hydrogenphosphate  (cytosol)
   Genes: WP_002831077.1

22. methylthioadenosine nucleosidase (MTAN), EC 3.2.2.16
   5-Methylthioadenosine + Water → 5-Methylthio-D-ribose + Adenine  (cytosol)

23. L-ProlineNADP+ 5-oxidoreductase (P5CRyr), EC 1.5.1.2
   Nicotinamide adenine dinucleotide phosphate + L-proline ⇌ 1-Pyrroline-5-carboxylate + 2 proton + Nicotinamide adenine dinucleotide phosphate - reduced  (cytosol)
   Genes: WP_002855729.1 or CJE23_RS05160

24. L-ProlineNAD+ 5-Oxidoreductase (PRO1x), EC 1.5.1.2, 1.5.99.8
   Nicotinamide adenine dinucleotide + L-proline → 1-Pyrroline-5-carboxylate + 2 proton + Nicotinamide adenine dinucleotide - reduced  (cytosol)
   Genes: CJE23_RS05160 or WP_002855729.1

25. Proline Dehydrogenase (PROD2), EC 1.5.-.-, 1.5.99.8
   Flavin adenine dinucleotide oxidized + L-proline → 1-Pyrroline-5-carboxylate + Flavin adenine dinucleotide reduced + proton  (cytosol)
   Genes: CJE23_RS07525

26. Proline dehydrogenase (trans-4-Hydroxy-L-proline) (PROD3), EC 1.5.99.8
   trans-4-hydroxy-L-proline + Flavin adenine dinucleotide oxidized ⇌ L-1-Pyrroline-3-hydroxy-5-carboxylate + Flavin adenine dinucleotide reduced + proton  (cytosol)
   Genes: CJE23_RS07525

27. urease (UREA), EC 3.5.1.5
   Water + 2 proton + Urea → Carbon dioxide + 2 Ammonium  (cytosol)
   Genes: CJE23_RS02340

Genes: CJE23_RS06800, 889225.3.396.peg, CJE23_RS06685, WP_002856499.1, 889225.3.395_7.peg, CJE23_RS02330, WP_002856091.1, WP_002856505.1, CJE23_RS07170, CJE23_RS07165, CJE23_RS02340, WP_002857444.1, CJE23_RS03155, WP_032581867.1, CJE23_RS08245, WP_002855920.1, CJE23_RS03935, CJE23_RS04810, CJE23_RS08255, CJE23_RS02115, WP_002857062.1, WP_002857324.1, 889225.3.829.peg, WP_002856173.1, CJE23_RS03595, 889225.3.1081.peg, WP_002831077.1, WP_002855729.1, CJE23_RS05160, CJE23_RS07525